One subsystem of Model Exported from COBRA Toolbox (emilpaulitz/PCM), a genome-scale metabolic model of an organism or community that the file does not name: 5926 reactions and 125 genes (part 190 of 223).

reaction | equation | compartment | EC | gene rule | PMID
photosystem II | 2 H2O, water [chloroplast] + 4 H+, proton [chloroplast] + 4 Photon [chloroplast] + 2 Plastoquinone-9 [chloroplast] + 0.00847227 prot_G00024 [chloroplast] + 0.00585607 prot_G00137 [chloroplast] + 0.00852701 prot_G00232 [chloroplast] + 0.0043989 prot_G00284 [chloroplast] + 0.00411388 prot_G00503 [chloroplast] + 0.00354605 prot_G00579 [chloroplast] + 0.0105973 prot_G00800 [chloroplast] + 0.00334461 prot_G00816 [chloroplast] + 0.00747528 prot_G01199 [chloroplast] + 0.0162694 prot_G01576 [chloroplast] + 0.0033811 prot_G01664 [chloroplast] + 0.0266649 prot_G01696 [chloroplast] + 0.0118793 prot_G01706 [chloroplast] + 0.0144323 prot_P56761 [chloroplast] + 0.00342562 prot_P56779 [chloroplast] + 0.00150243 prot_P56781 [chloroplast] + 0.0025454 prot_P56782 [chloroplast] + 0.00239724 prot_P56790 [chloroplast] + 0.00163125 prot_P60129 [chloroplast] + 0.00139477 prot_P61839 [chloroplast] + 0.00161446 prot_P62095 [chloroplast] + 0.00152104 prot_P62100 [chloroplast] + 0.00138054 prot_P62109 [chloroplast] + 0.00172321 prot_P62113 [chloroplast] => O2, oxygen [chloroplast] + 4 H+, proton [thylakoidLumen] + 2 Plastoquinol-9 [chloroplast] | several | 1.10.3.9 | ATTanz_1_CG10190 and ATTanz_1_CG10590 and ATTanz_1_CG10730 and ATTanz_1_CG11260 and ATTanz_1_1G15490 and ATTanz_1_1G42390 and ATTanz_1_1G59910 and ATTanz_1_1G70640 and ATTanz_1_2G14190 and ATTanz_1_2G29960 and ATTanz_1_3G30260 and ATTanz_1_3G46540 and ATTanz_1_4G14150 and AtCg00070 and AtCg00080 and AtCg00220 and AtCg00270 and AtCg00300 and AtCg00550 and AtCg00560 and AtCg00570 and AtCg00580 and AtCg00690 and AtCg00700 | -
photosystem II | 2 H2O, water [chloroplast] + 4 H+, proton [chloroplast] + 4 Photon [chloroplast] + 2 Plastoquinone-9 [chloroplast] + 0.00847227 prot_G00024 [chloroplast] + 0.00585607 prot_G00137 [chloroplast] + 0.00852701 prot_G00232 [chloroplast] + 0.0043989 prot_G00284 [chloroplast] + 0.00411388 prot_G00503 [chloroplast] + 0.00354605 prot_G00579 [chloroplast] + 0.00334461 prot_G00816 [chloroplast] + 0.00721216 prot_G01079 [chloroplast] + 0.0106338 prot_G01365 [chloroplast] + 0.0118793 prot_G01589 [chloroplast] + 0.0170967 prot_G01601 [chloroplast] + 0.0266649 prot_G01698 [chloroplast] + 0.0033811 prot_G01722 [chloroplast] + 0.0144323 prot_P56761 [chloroplast] + 0.00342562 prot_P56779 [chloroplast] + 0.00150243 prot_P56781 [chloroplast] + 0.0025454 prot_P56782 [chloroplast] + 0.00239724 prot_P56790 [chloroplast] + 0.00163125 prot_P60129 [chloroplast] + 0.00139477 prot_P61839 [chloroplast] + 0.00161446 prot_P62095 [chloroplast] + 0.00152104 prot_P62100 [chloroplast] + 0.00138054 prot_P62109 [chloroplast] + 0.00172321 prot_P62113 [chloroplast] => O2, oxygen [chloroplast] + 4 H+, proton [thylakoidLumen] + 2 Plastoquinol-9 [chloroplast] | several | 1.10.3.9 | ATTanz_1_CG10300 and ATTanz_1_CG10540 and ATTanz_1_CG11030 and ATTanz_1_CG11460 and ATTanz_1_1G15490 and ATTanz_1_1G42390 and ATTanz_1_1G59910 and ATTanz_1_1G70640 and ATTanz_1_2G14190 and ATTanz_1_2G29960 and ATTanz_1_3G30260 and ATTanz_1_4G28350 and ATTanz_1_5G66040 and AtCg00070 and AtCg00080 and AtCg00220 and AtCg00270 and AtCg00300 and AtCg00550 and AtCg00560 and AtCg00570 and AtCg00580 and AtCg00690 and AtCg00700 | -
photosystem II | 2 H2O, water [chloroplast] + 4 H+, proton [chloroplast] + 4 Photon [chloroplast] + 2 Plastoquinone-9 [chloroplast] + 0.00847227 prot_G00024 [chloroplast] + 0.00585607 prot_G00137 [chloroplast] + 0.00852701 prot_G00232 [chloroplast] + 0.0043989 prot_G00284 [chloroplast] + 0.00411388 prot_G00503 [chloroplast] + 0.00354605 prot_G00579 [chloroplast] + 0.0105973 prot_G00800 [chloroplast] + 0.00334461 prot_G00816 [chloroplast] + 0.00747528 prot_G01199 [chloroplast] + 0.0118793 prot_G01575 [chloroplast] + 0.0170967 prot_G01601 [chloroplast] + 0.0033811 prot_G01636 [chloroplast] + 0.0266649 prot_G01696 [chloroplast] + 0.0144323 prot_P56761 [chloroplast] + 0.00342562 prot_P56779 [chloroplast] + 0.00150243 prot_P56781 [chloroplast] + 0.0025454 prot_P56782 [chloroplast] + 0.00239724 prot_P56790 [chloroplast] + 0.00163125 prot_P60129 [chloroplast] + 0.00139477 prot_P61839 [chloroplast] + 0.00161446 prot_P62095 [chloroplast] + 0.00152104 prot_P62100 [chloroplast] + 0.00138054 prot_P62109 [chloroplast] + 0.00172321 prot_P62113 [chloroplast] => O2, oxygen [chloroplast] + 4 H+, proton [thylakoidLumen] + 2 Plastoquinol-9 [chloroplast] | several | 1.10.3.9 | ATTanz_1_CG10110 and ATTanz_1_CG10590 and ATTanz_1_CG11030 and ATTanz_1_CG11040 and ATTanz_1_1G15490 and ATTanz_1_1G42390 and ATTanz_1_1G59910 and ATTanz_1_1G70640 and ATTanz_1_2G14190 and ATTanz_1_2G29960 and ATTanz_1_3G30260 and ATTanz_1_3G46540 and ATTanz_1_4G14150 and AtCg00070 and AtCg00080 and AtCg00220 and AtCg00270 and AtCg00300 and AtCg00550 and AtCg00560 and AtCg00570 and AtCg00580 and AtCg00690 and AtCg00700 | -
photosystem II | 2 H2O, water [chloroplast] + 4 H+, proton [chloroplast] + 4 Photon [chloroplast] + 2 Plastoquinone-9 [chloroplast] + 0.00847227 prot_G00024 [chloroplast] + 0.00585607 prot_G00137 [chloroplast] + 0.00852701 prot_G00232 [chloroplast] + 0.0043989 prot_G00284 [chloroplast] + 0.00411388 prot_G00503 [chloroplast] + 0.00354605 prot_G00579 [chloroplast] + 0.0105973 prot_G00800 [chloroplast] + 0.00334461 prot_G00816 [chloroplast] + 0.00747528 prot_G01199 [chloroplast] + 0.0033811 prot_G01636 [chloroplast] + 0.0266649 prot_G01698 [chloroplast] + 0.0170967 prot_G01717 [chloroplast] + 0.0118793 prot_G01726 [chloroplast] + 0.0144323 prot_P56761 [chloroplast] + 0.00342562 prot_P56779 [chloroplast] + 0.00150243 prot_P56781 [chloroplast] + 0.0025454 prot_P56782 [chloroplast] + 0.00239724 prot_P56790 [chloroplast] + 0.00163125 prot_P60129 [chloroplast] + 0.00139477 prot_P61839 [chloroplast] + 0.00161446 prot_P62095 [chloroplast] + 0.00152104 prot_P62100 [chloroplast] + 0.00138054 prot_P62109 [chloroplast] + 0.00172321 prot_P62113 [chloroplast] => O2, oxygen [chloroplast] + 4 H+, proton [thylakoidLumen] + 2 Plastoquinol-9 [chloroplast] | several | 1.10.3.9 | ATTanz_1_CG10040 and ATTanz_1_CG10540 and ATTanz_1_CG11040 and ATTanz_1_CG11150 and ATTanz_1_1G15490 and ATTanz_1_1G42390 and ATTanz_1_1G59910 and ATTanz_1_1G70640 and ATTanz_1_2G14190 and ATTanz_1_2G29960 and ATTanz_1_3G30260 and ATTanz_1_3G46540 and ATTanz_1_4G14150 and AtCg00070 and AtCg00080 and AtCg00220 and AtCg00270 and AtCg00300 and AtCg00550 and AtCg00560 and AtCg00570 and AtCg00580 and AtCg00690 and AtCg00700 | -
photosystem II | 2 H2O, water [chloroplast] + 4 H+, proton [chloroplast] + 4 Photon [chloroplast] + 2 Plastoquinone-9 [chloroplast] + 0.00847227 prot_G00024 [chloroplast] + 0.00585607 prot_G00137 [chloroplast] + 0.00852701 prot_G00232 [chloroplast] + 0.0043989 prot_G00284 [chloroplast] + 0.00411388 prot_G00503 [chloroplast] + 0.00354605 prot_G00579 [chloroplast] + 0.0105973 prot_G00800 [chloroplast] + 0.00334461 prot_G00816 [chloroplast] + 0.00747528 prot_G01199 [chloroplast] + 0.0170967 prot_G01601 [chloroplast] + 0.0266649 prot_G01698 [chloroplast] + 0.0118793 prot_G01726 [chloroplast] + 0.0033811 prot_G01740 [chloroplast] + 0.0144323 prot_P56761 [chloroplast] + 0.00342562 prot_P56779 [chloroplast] + 0.00150243 prot_P56781 [chloroplast] + 0.0025454 prot_P56782 [chloroplast] + 0.00239724 prot_P56790 [chloroplast] + 0.00163125 prot_P60129 [chloroplast] + 0.00139477 prot_P61839 [chloroplast] + 0.00161446 prot_P62095 [chloroplast] + 0.00152104 prot_P62100 [chloroplast] + 0.00138054 prot_P62109 [chloroplast] + 0.00172321 prot_P62113 [chloroplast] => O2, oxygen [chloroplast] + 4 H+, proton [thylakoidLumen] + 2 Plastoquinol-9 [chloroplast] | several | 1.10.3.9 | ATTanz_1_CG10040 and ATTanz_1_CG10540 and ATTanz_1_CG11030 and ATTanz_1_CG11160 and ATTanz_1_1G15490 and ATTanz_1_1G42390 and ATTanz_1_1G59910 and ATTanz_1_1G70640 and ATTanz_1_2G14190 and ATTanz_1_2G29960 and ATTanz_1_3G30260 and ATTanz_1_3G46540 and ATTanz_1_4G14150 and AtCg00070 and AtCg00080 and AtCg00220 and AtCg00270 and AtCg00300 and AtCg00550 and AtCg00560 and AtCg00570 and AtCg00580 and AtCg00690 and AtCg00700 | -
photosystem II | 2 H2O, water [chloroplast] + 4 H+, proton [chloroplast] + 4 Photon [chloroplast] + 2 Plastoquinone-9 [chloroplast] + 0.00847227 prot_G00024 [chloroplast] + 0.00585607 prot_G00137 [chloroplast] + 0.00852701 prot_G00232 [chloroplast] + 0.0043989 prot_G00284 [chloroplast] + 0.00411388 prot_G00503 [chloroplast] + 0.00354605 prot_G00579 [chloroplast] + 0.0105973 prot_G00800 [chloroplast] + 0.00334461 prot_G00816 [chloroplast] + 0.00747528 prot_G01199 [chloroplast] + 0.0033811 prot_G01568 [chloroplast] + 0.0170967 prot_G01673 [chloroplast] + 0.0266649 prot_G01698 [chloroplast] + 0.0118793 prot_G01726 [chloroplast] + 0.0144323 prot_P56761 [chloroplast] + 0.00342562 prot_P56779 [chloroplast] + 0.00150243 prot_P56781 [chloroplast] + 0.0025454 prot_P56782 [chloroplast] + 0.00239724 prot_P56790 [chloroplast] + 0.00163125 prot_P60129 [chloroplast] + 0.00139477 prot_P61839 [chloroplast] + 0.00161446 prot_P62095 [chloroplast] + 0.00152104 prot_P62100 [chloroplast] + 0.00138054 prot_P62109 [chloroplast] + 0.00172321 prot_P62113 [chloroplast] => O2, oxygen [chloroplast] + 4 H+, proton [thylakoidLumen] + 2 Plastoquinol-9 [chloroplast] | several | 1.10.3.9 | ATTanz_1_CG10040 and ATTanz_1_CG10540 and ATTanz_1_CG10940 and ATTanz_1_CG11250 and ATTanz_1_1G15490 and ATTanz_1_1G42390 and ATTanz_1_1G59910 and ATTanz_1_1G70640 and ATTanz_1_2G14190 and ATTanz_1_2G29960 and ATTanz_1_3G30260 and ATTanz_1_3G46540 and ATTanz_1_4G14150 and AtCg00070 and AtCg00080 and AtCg00220 and AtCg00270 and AtCg00300 and AtCg00550 and AtCg00560 and AtCg00570 and AtCg00580 and AtCg00690 and AtCg00700 | -
photosystem II | 2 H2O, water [chloroplast] + 4 H+, proton [chloroplast] + 4 Photon [chloroplast] + 2 Plastoquinone-9 [chloroplast] + 0.00847227 prot_G00024 [chloroplast] + 0.00585607 prot_G00137 [chloroplast] + 0.00852701 prot_G00232 [chloroplast] + 0.0043989 prot_G00284 [chloroplast] + 0.00411388 prot_G00503 [chloroplast] + 0.00354605 prot_G00579 [chloroplast] + 0.0105973 prot_G00800 [chloroplast] + 0.00334461 prot_G00816 [chloroplast] + 0.00747528 prot_G01199 [chloroplast] + 0.0170967 prot_G01639 [chloroplast] + 0.0033811 prot_G01664 [chloroplast] + 0.0266649 prot_G01698 [chloroplast] + 0.0118793 prot_G01726 [chloroplast] + 0.0144323 prot_P56761 [chloroplast] + 0.00342562 prot_P56779 [chloroplast] + 0.00150243 prot_P56781 [chloroplast] + 0.0025454 prot_P56782 [chloroplast] + 0.00239724 prot_P56790 [chloroplast] + 0.00163125 prot_P60129 [chloroplast] + 0.00139477 prot_P61839 [chloroplast] + 0.00161446 prot_P62095 [chloroplast] + 0.00152104 prot_P62100 [chloroplast] + 0.00138054 prot_P62109 [chloroplast] + 0.00172321 prot_P62113 [chloroplast] => O2, oxygen [chloroplast] + 4 H+, proton [thylakoidLumen] + 2 Plastoquinol-9 [chloroplast] | several | 1.10.3.9 | ATTanz_1_CG10040 and ATTanz_1_CG10540 and ATTanz_1_CG10930 and ATTanz_1_CG11260 and ATTanz_1_1G15490 and ATTanz_1_1G42390 and ATTanz_1_1G59910 and ATTanz_1_1G70640 and ATTanz_1_2G14190 and ATTanz_1_2G29960 and ATTanz_1_3G30260 and ATTanz_1_3G46540 and ATTanz_1_4G14150 and AtCg00070 and AtCg00080 and AtCg00220 and AtCg00270 and AtCg00300 and AtCg00550 and AtCg00560 and AtCg00570 and AtCg00580 and AtCg00690 and AtCg00700 | -
photosystem II | 2 H2O, water [chloroplast] + 4 H+, proton [chloroplast] + 4 Photon [chloroplast] + 2 Plastoquinone-9 [chloroplast] + 0.00847227 prot_G00024 [chloroplast] + 0.00585607 prot_G00137 [chloroplast] + 0.00852701 prot_G00232 [chloroplast] + 0.0043989 prot_G00284 [chloroplast] + 0.00411388 prot_G00503 [chloroplast] + 0.00354605 prot_G00579 [chloroplast] + 0.0105973 prot_G00800 [chloroplast] + 0.00334461 prot_G00816 [chloroplast] + 0.00747528 prot_G01199 [chloroplast] + 0.0162694 prot_G01576 [chloroplast] + 0.0266649 prot_G01698 [chloroplast] + 0.0033811 prot_G01722 [chloroplast] + 0.0118793 prot_G01726 [chloroplast] + 0.0144323 prot_P56761 [chloroplast] + 0.00342562 prot_P56779 [chloroplast] + 0.00150243 prot_P56781 [chloroplast] + 0.0025454 prot_P56782 [chloroplast] + 0.00239724 prot_P56790 [chloroplast] + 0.00163125 prot_P60129 [chloroplast] + 0.00139477 prot_P61839 [chloroplast] + 0.00161446 prot_P62095 [chloroplast] + 0.00152104 prot_P62100 [chloroplast] + 0.00138054 prot_P62109 [chloroplast] + 0.00172321 prot_P62113 [chloroplast] => O2, oxygen [chloroplast] + 4 H+, proton [thylakoidLumen] + 2 Plastoquinol-9 [chloroplast] | several | 1.10.3.9 | ATTanz_1_CG10040 and ATTanz_1_CG10540 and ATTanz_1_CG10730 and ATTanz_1_CG11460 and ATTanz_1_1G15490 and ATTanz_1_1G42390 and ATTanz_1_1G59910 and ATTanz_1_1G70640 and ATTanz_1_2G14190 and ATTanz_1_2G29960 and ATTanz_1_3G30260 and ATTanz_1_3G46540 and ATTanz_1_4G14150 and AtCg00070 and AtCg00080 and AtCg00220 and AtCg00270 and AtCg00300 and AtCg00550 and AtCg00560 and AtCg00570 and AtCg00580 and AtCg00690 and AtCg00700 | -
photosystem II | 2 H2O, water [chloroplast] + 4 H+, proton [chloroplast] + 4 Photon [chloroplast] + 2 Plastoquinone-9 [chloroplast] + 0.00847227 prot_G00024 [chloroplast] + 0.00585607 prot_G00137 [chloroplast] + 0.00852701 prot_G00232 [chloroplast] + 0.0043989 prot_G00284 [chloroplast] + 0.00411388 prot_G00503 [chloroplast] + 0.00354605 prot_G00579 [chloroplast] + 0.0105973 prot_G00800 [chloroplast] + 0.00334461 prot_G00816 [chloroplast] + 0.00747528 prot_G01199 [chloroplast] + 0.0162694 prot_G01576 [chloroplast] + 0.0033811 prot_G01684 [chloroplast] + 0.0118793 prot_G01726 [chloroplast] + 0.014829 prot_G01779 [chloroplast] + 0.0144323 prot_P56761 [chloroplast] + 0.00342562 prot_P56779 [chloroplast] + 0.00150243 prot_P56781 [chloroplast] + 0.0025454 prot_P56782 [chloroplast] + 0.00239724 prot_P56790 [chloroplast] + 0.00163125 prot_P60129 [chloroplast] + 0.00139477 prot_P61839 [chloroplast] + 0.00161446 prot_P62095 [chloroplast] + 0.00152104 prot_P62100 [chloroplast] + 0.00138054 prot_P62109 [chloroplast] + 0.00172321 prot_P62113 [chloroplast] => O2, oxygen [chloroplast] + 4 H+, proton [thylakoidLumen] + 2 Plastoquinol-9 [chloroplast] | several | 1.10.3.9 | ATTanz_1_CG10040 and ATTanz_1_CG10430 and ATTanz_1_CG10730 and ATTanz_1_CG11570 and ATTanz_1_1G15490 and ATTanz_1_1G42390 and ATTanz_1_1G59910 and ATTanz_1_1G70640 and ATTanz_1_2G14190 and ATTanz_1_2G29960 and ATTanz_1_3G30260 and ATTanz_1_3G46540 and ATTanz_1_4G14150 and AtCg00070 and AtCg00080 and AtCg00220 and AtCg00270 and AtCg00300 and AtCg00550 and AtCg00560 and AtCg00570 and AtCg00580 and AtCg00690 and AtCg00700 | -
photosystem II | 2 H2O, water [chloroplast] + 4 H+, proton [chloroplast] + 4 Photon [chloroplast] + 2 Plastoquinone-9 [chloroplast] + 0.00847227 prot_G00024 [chloroplast] + 0.00585607 prot_G00137 [chloroplast] + 0.00852701 prot_G00232 [chloroplast] + 0.0043989 prot_G00284 [chloroplast] + 0.00411388 prot_G00503 [chloroplast] + 0.00354605 prot_G00579 [chloroplast] + 0.0105973 prot_G00800 [chloroplast] + 0.00334461 prot_G00816 [chloroplast] + 0.00747528 prot_G01199 [chloroplast] + 0.0033811 prot_G01568 [chloroplast] + 0.0106965 prot_G01588 [chloroplast] + 0.0170967 prot_G01601 [chloroplast] + 0.014829 prot_G01779 [chloroplast] + 0.0144323 prot_P56761 [chloroplast] + 0.00342562 prot_P56779 [chloroplast] + 0.00150243 prot_P56781 [chloroplast] + 0.0025454 prot_P56782 [chloroplast] + 0.00239724 prot_P56790 [chloroplast] + 0.00163125 prot_P60129 [chloroplast] + 0.00139477 prot_P61839 [chloroplast] + 0.00161446 prot_P62095 [chloroplast] + 0.00152104 prot_P62100 [chloroplast] + 0.00138054 prot_P62109 [chloroplast] + 0.00172321 prot_P62113 [chloroplast] => O2, oxygen [chloroplast] + 4 H+, proton [thylakoidLumen] + 2 Plastoquinol-9 [chloroplast] | several | 1.10.3.9 | ATTanz_1_CG10360 and ATTanz_1_CG10430 and ATTanz_1_CG10940 and ATTanz_1_CG11030 and ATTanz_1_1G15490 and ATTanz_1_1G42390 and ATTanz_1_1G59910 and ATTanz_1_1G70640 and ATTanz_1_2G14190 and ATTanz_1_2G29960 and ATTanz_1_3G30260 and ATTanz_1_3G46540 and ATTanz_1_4G14150 and AtCg00070 and AtCg00080 and AtCg00220 and AtCg00270 and AtCg00300 and AtCg00550 and AtCg00560 and AtCg00570 and AtCg00580 and AtCg00690 and AtCg00700 | -
photosystem II | 2 H2O, water [chloroplast] + 4 H+, proton [chloroplast] + 4 Photon [chloroplast] + 2 Plastoquinone-9 [chloroplast] + 0.00847227 prot_G00024 [chloroplast] + 0.00585607 prot_G00137 [chloroplast] + 0.00852701 prot_G00232 [chloroplast] + 0.0043989 prot_G00284 [chloroplast] + 0.00411388 prot_G00503 [chloroplast] + 0.00354605 prot_G00579 [chloroplast] + 0.0105973 prot_G00800 [chloroplast] + 0.00334461 prot_G00816 [chloroplast] + 0.00747528 prot_G01199 [chloroplast] + 0.0106965 prot_G01588 [chloroplast] + 0.0033811 prot_G01636 [chloroplast] + 0.0170967 prot_G01639 [chloroplast] + 0.014829 prot_G01779 [chloroplast] + 0.0144323 prot_P56761 [chloroplast] + 0.00342562 prot_P56779 [chloroplast] + 0.00150243 prot_P56781 [chloroplast] + 0.0025454 prot_P56782 [chloroplast] + 0.00239724 prot_P56790 [chloroplast] + 0.00163125 prot_P60129 [chloroplast] + 0.00139477 prot_P61839 [chloroplast] + 0.00161446 prot_P62095 [chloroplast] + 0.00152104 prot_P62100 [chloroplast] + 0.00138054 prot_P62109 [chloroplast] + 0.00172321 prot_P62113 [chloroplast] => O2, oxygen [chloroplast] + 4 H+, proton [thylakoidLumen] + 2 Plastoquinol-9 [chloroplast] | several | 1.10.3.9 | ATTanz_1_CG10360 and ATTanz_1_CG10430 and ATTanz_1_CG10930 and ATTanz_1_CG11040 and ATTanz_1_1G15490 and ATTanz_1_1G42390 and ATTanz_1_1G59910 and ATTanz_1_1G70640 and ATTanz_1_2G14190 and ATTanz_1_2G29960 and ATTanz_1_3G30260 and ATTanz_1_3G46540 and ATTanz_1_4G14150 and AtCg00070 and AtCg00080 and AtCg00220 and AtCg00270 and AtCg00300 and AtCg00550 and AtCg00560 and AtCg00570 and AtCg00580 and AtCg00690 and AtCg00700 | -
photosystem II | 2 H2O, water [chloroplast] + 4 H+, proton [chloroplast] + 4 Photon [chloroplast] + 2 Plastoquinone-9 [chloroplast] + 0.00847227 prot_G00024 [chloroplast] + 0.00585607 prot_G00137 [chloroplast] + 0.00852701 prot_G00232 [chloroplast] + 0.0043989 prot_G00284 [chloroplast] + 0.00411388 prot_G00503 [chloroplast] + 0.00354605 prot_G00579 [chloroplast] + 0.0105973 prot_G00800 [chloroplast] + 0.00334461 prot_G00816 [chloroplast] + 0.00747528 prot_G01199 [chloroplast] + 0.0033811 prot_G01568 [chloroplast] + 0.0118793 prot_G01589 [chloroplast] + 0.0170967 prot_G01639 [chloroplast] + 0.0266649 prot_G01696 [chloroplast] + 0.0144323 prot_P56761 [chloroplast] + 0.00342562 prot_P56779 [chloroplast] + 0.00150243 prot_P56781 [chloroplast] + 0.0025454 prot_P56782 [chloroplast] + 0.00239724 prot_P56790 [chloroplast] + 0.00163125 prot_P60129 [chloroplast] + 0.00139477 prot_P61839 [chloroplast] + 0.00161446 prot_P62095 [chloroplast] + 0.00152104 prot_P62100 [chloroplast] + 0.00138054 prot_P62109 [chloroplast] + 0.00172321 prot_P62113 [chloroplast] => O2, oxygen [chloroplast] + 4 H+, proton [thylakoidLumen] + 2 Plastoquinol-9 [chloroplast] | several | 1.10.3.9 | ATTanz_1_CG10300 and ATTanz_1_CG10590 and ATTanz_1_CG10930 and ATTanz_1_CG10940 and ATTanz_1_1G15490 and ATTanz_1_1G42390 and ATTanz_1_1G59910 and ATTanz_1_1G70640 and ATTanz_1_2G14190 and ATTanz_1_2G29960 and ATTanz_1_3G30260 and ATTanz_1_3G46540 and ATTanz_1_4G14150 and AtCg00070 and AtCg00080 and AtCg00220 and AtCg00270 and AtCg00300 and AtCg00550 and AtCg00560 and AtCg00570 and AtCg00580 and AtCg00690 and AtCg00700 | -
photosystem II | 2 H2O, water [chloroplast] + 4 H+, proton [chloroplast] + 4 Photon [chloroplast] + 2 Plastoquinone-9 [chloroplast] + 0.00847227 prot_G00024 [chloroplast] + 0.00585607 prot_G00137 [chloroplast] + 0.00852701 prot_G00232 [chloroplast] + 0.0043989 prot_G00284 [chloroplast] + 0.00411388 prot_G00503 [chloroplast] + 0.00354605 prot_G00579 [chloroplast] + 0.00334461 prot_G00816 [chloroplast] + 0.00721216 prot_G01079 [chloroplast] + 0.0106338 prot_G01365 [chloroplast] + 0.0118793 prot_G01589 [chloroplast] + 0.0170967 prot_G01601 [chloroplast] + 0.0033811 prot_G01684 [chloroplast] + 0.014829 prot_G01779 [chloroplast] + 0.0144323 prot_P56761 [chloroplast] + 0.00342562 prot_P56779 [chloroplast] + 0.00150243 prot_P56781 [chloroplast] + 0.0025454 prot_P56782 [chloroplast] + 0.00239724 prot_P56790 [chloroplast] + 0.00163125 prot_P60129 [chloroplast] + 0.00139477 prot_P61839 [chloroplast] + 0.00161446 prot_P62095 [chloroplast] + 0.00152104 prot_P62100 [chloroplast] + 0.00138054 prot_P62109 [chloroplast] + 0.00172321 prot_P62113 [chloroplast] => O2, oxygen [chloroplast] + 4 H+, proton [thylakoidLumen] + 2 Plastoquinol-9 [chloroplast] | several | 1.10.3.9 | ATTanz_1_CG10300 and ATTanz_1_CG10430 and ATTanz_1_CG11030 and ATTanz_1_CG11570 and ATTanz_1_1G15490 and ATTanz_1_1G42390 and ATTanz_1_1G59910 and ATTanz_1_1G70640 and ATTanz_1_2G14190 and ATTanz_1_2G29960 and ATTanz_1_3G30260 and ATTanz_1_4G28350 and ATTanz_1_5G66040 and AtCg00070 and AtCg00080 and AtCg00220 and AtCg00270 and AtCg00300 and AtCg00550 and AtCg00560 and AtCg00570 and AtCg00580 and AtCg00690 and AtCg00700 | -
photosystem II | 2 H2O, water [chloroplast] + 4 H+, proton [chloroplast] + 4 Photon [chloroplast] + 2 Plastoquinone-9 [chloroplast] + 0.00847227 prot_G00024 [chloroplast] + 0.00585607 prot_G00137 [chloroplast] + 0.00852701 prot_G00232 [chloroplast] + 0.0043989 prot_G00284 [chloroplast] + 0.00411388 prot_G00503 [chloroplast] + 0.00354605 prot_G00579 [chloroplast] + 0.0105973 prot_G00800 [chloroplast] + 0.00334461 prot_G00816 [chloroplast] + 0.00747528 prot_G01199 [chloroplast] + 0.0170967 prot_G01601 [chloroplast] + 0.0266649 prot_G01619 [chloroplast] + 0.0033811 prot_G01636 [chloroplast] + 0.0118793 prot_G01706 [chloroplast] + 0.0144323 prot_P56761 [chloroplast] + 0.00342562 prot_P56779 [chloroplast] + 0.00150243 prot_P56781 [chloroplast] + 0.0025454 prot_P56782 [chloroplast] + 0.00239724 prot_P56790 [chloroplast] + 0.00163125 prot_P60129 [chloroplast] + 0.00139477 prot_P61839 [chloroplast] + 0.00161446 prot_P62095 [chloroplast] + 0.00152104 prot_P62100 [chloroplast] + 0.00138054 prot_P62109 [chloroplast] + 0.00172321 prot_P62113 [chloroplast] => O2, oxygen [chloroplast] + 4 H+, proton [thylakoidLumen] + 2 Plastoquinol-9 [chloroplast] | several | 1.10.3.9 | ATTanz_1_CG10190 and ATTanz_1_CG10500 and ATTanz_1_CG11030 and ATTanz_1_CG11040 and ATTanz_1_1G15490 and ATTanz_1_1G42390 and ATTanz_1_1G59910 and ATTanz_1_1G70640 and ATTanz_1_2G14190 and ATTanz_1_2G29960 and ATTanz_1_3G30260 and ATTanz_1_3G46540 and ATTanz_1_4G14150 and AtCg00070 and AtCg00080 and AtCg00220 and AtCg00270 and AtCg00300 and AtCg00550 and AtCg00560 and AtCg00570 and AtCg00580 and AtCg00690 and AtCg00700 | -
photosystem II | 2 H2O, water [chloroplast] + 4 H+, proton [chloroplast] + 4 Photon [chloroplast] + 2 Plastoquinone-9 [chloroplast] + 0.00847227 prot_G00024 [chloroplast] + 0.00585607 prot_G00137 [chloroplast] + 0.00852701 prot_G00232 [chloroplast] + 0.0043989 prot_G00284 [chloroplast] + 0.00411388 prot_G00503 [chloroplast] + 0.00354605 prot_G00579 [chloroplast] + 0.0105973 prot_G00800 [chloroplast] + 0.00334461 prot_G00816 [chloroplast] + 0.00747528 prot_G01199 [chloroplast] + 0.0033811 prot_G01636 [chloroplast] + 0.0170967 prot_G01673 [chloroplast] + 0.0118793 prot_G01726 [chloroplast] + 0.014829 prot_G01779 [chloroplast] + 0.0144323 prot_P56761 [chloroplast] + 0.00342562 prot_P56779 [chloroplast] + 0.00150243 prot_P56781 [chloroplast] + 0.0025454 prot_P56782 [chloroplast] + 0.00239724 prot_P56790 [chloroplast] + 0.00163125 prot_P60129 [chloroplast] + 0.00139477 prot_P61839 [chloroplast] + 0.00161446 prot_P62095 [chloroplast] + 0.00152104 prot_P62100 [chloroplast] + 0.00138054 prot_P62109 [chloroplast] + 0.00172321 prot_P62113 [chloroplast] => O2, oxygen [chloroplast] + 4 H+, proton [thylakoidLumen] + 2 Plastoquinol-9 [chloroplast] | several | 1.10.3.9 | ATTanz_1_CG10040 and ATTanz_1_CG10430 and ATTanz_1_CG11040 and ATTanz_1_CG11250 and ATTanz_1_1G15490 and ATTanz_1_1G42390 and ATTanz_1_1G59910 and ATTanz_1_1G70640 and ATTanz_1_2G14190 and ATTanz_1_2G29960 and ATTanz_1_3G30260 and ATTanz_1_3G46540 and ATTanz_1_4G14150 and AtCg00070 and AtCg00080 and AtCg00220 and AtCg00270 and AtCg00300 and AtCg00550 and AtCg00560 and AtCg00570 and AtCg00580 and AtCg00690 and AtCg00700 | -
photosystem II | 2 H2O, water [chloroplast] + 4 H+, proton [chloroplast] + 4 Photon [chloroplast] + 2 Plastoquinone-9 [chloroplast] + 0.00847227 prot_G00024 [chloroplast] + 0.00585607 prot_G00137 [chloroplast] + 0.00852701 prot_G00232 [chloroplast] + 0.0043989 prot_G00284 [chloroplast] + 0.00411388 prot_G00503 [chloroplast] + 0.00354605 prot_G00579 [chloroplast] + 0.0105973 prot_G00800 [chloroplast] + 0.00334461 prot_G00816 [chloroplast] + 0.00747528 prot_G01199 [chloroplast] + 0.0170967 prot_G01601 [chloroplast] + 0.0033811 prot_G01664 [chloroplast] + 0.0118793 prot_G01726 [chloroplast] + 0.014829 prot_G01779 [chloroplast] + 0.0144323 prot_P56761 [chloroplast] + 0.00342562 prot_P56779 [chloroplast] + 0.00150243 prot_P56781 [chloroplast] + 0.0025454 prot_P56782 [chloroplast] + 0.00239724 prot_P56790 [chloroplast] + 0.00163125 prot_P60129 [chloroplast] + 0.00139477 prot_P61839 [chloroplast] + 0.00161446 prot_P62095 [chloroplast] + 0.00152104 prot_P62100 [chloroplast] + 0.00138054 prot_P62109 [chloroplast] + 0.00172321 prot_P62113 [chloroplast] => O2, oxygen [chloroplast] + 4 H+, proton [thylakoidLumen] + 2 Plastoquinol-9 [chloroplast] | several | 1.10.3.9 | ATTanz_1_CG10040 and ATTanz_1_CG10430 and ATTanz_1_CG11030 and ATTanz_1_CG11260 and ATTanz_1_1G15490 and ATTanz_1_1G42390 and ATTanz_1_1G59910 and ATTanz_1_1G70640 and ATTanz_1_2G14190 and ATTanz_1_2G29960 and ATTanz_1_3G30260 and ATTanz_1_3G46540 and ATTanz_1_4G14150 and AtCg00070 and AtCg00080 and AtCg00220 and AtCg00270 and AtCg00300 and AtCg00550 and AtCg00560 and AtCg00570 and AtCg00580 and AtCg00690 and AtCg00700 | -
photosystem II | 2 H2O, water [chloroplast] + 4 H+, proton [chloroplast] + 4 Photon [chloroplast] + 2 Plastoquinone-9 [chloroplast] + 0.00847227 prot_G00024 [chloroplast] + 0.00585607 prot_G00137 [chloroplast] + 0.00852701 prot_G00232 [chloroplast] + 0.0043989 prot_G00284 [chloroplast] + 0.00411388 prot_G00503 [chloroplast] + 0.00354605 prot_G00579 [chloroplast] + 0.0105973 prot_G00800 [chloroplast] + 0.00334461 prot_G00816 [chloroplast] + 0.00747528 prot_G01199 [chloroplast] + 0.0033811 prot_G01568 [chloroplast] + 0.0118793 prot_G01726 [chloroplast] + 0.0167511 prot_G01767 [chloroplast] + 0.014829 prot_G01779 [chloroplast] + 0.0144323 prot_P56761 [chloroplast] + 0.00342562 prot_P56779 [chloroplast] + 0.00150243 prot_P56781 [chloroplast] + 0.0025454 prot_P56782 [chloroplast] + 0.00239724 prot_P56790 [chloroplast] + 0.00163125 prot_P60129 [chloroplast] + 0.00139477 prot_P61839 [chloroplast] + 0.00161446 prot_P62095 [chloroplast] + 0.00152104 prot_P62100 [chloroplast] + 0.00138054 prot_P62109 [chloroplast] + 0.00172321 prot_P62113 [chloroplast] => O2, oxygen [chloroplast] + 4 H+, proton [thylakoidLumen] + 2 Plastoquinol-9 [chloroplast] | several | 1.10.3.9 | ATTanz_1_CG10040 and ATTanz_1_CG10430 and ATTanz_1_CG10940 and ATTanz_1_CG11350 and ATTanz_1_1G15490 and ATTanz_1_1G42390 and ATTanz_1_1G59910 and ATTanz_1_1G70640 and ATTanz_1_2G14190 and ATTanz_1_2G29960 and ATTanz_1_3G30260 and ATTanz_1_3G46540 and ATTanz_1_4G14150 and AtCg00070 and AtCg00080 and AtCg00220 and AtCg00270 and AtCg00300 and AtCg00550 and AtCg00560 and AtCg00570 and AtCg00580 and AtCg00690 and AtCg00700 | -
photosystem II | 2 H2O, water [chloroplast] + 4 H+, proton [chloroplast] + 4 Photon [chloroplast] + 2 Plastoquinone-9 [chloroplast] + 0.00847227 prot_G00024 [chloroplast] + 0.00585607 prot_G00137 [chloroplast] + 0.00852701 prot_G00232 [chloroplast] + 0.0043989 prot_G00284 [chloroplast] + 0.00411388 prot_G00503 [chloroplast] + 0.00354605 prot_G00579 [chloroplast] + 0.0105973 prot_G00800 [chloroplast] + 0.00334461 prot_G00816 [chloroplast] + 0.00747528 prot_G01199 [chloroplast] + 0.0170967 prot_G01639 [chloroplast] + 0.0118793 prot_G01726 [chloroplast] + 0.0033811 prot_G01765 [chloroplast] + 0.014829 prot_G01779 [chloroplast] + 0.0144323 prot_P56761 [chloroplast] + 0.00342562 prot_P56779 [chloroplast] + 0.00150243 prot_P56781 [chloroplast] + 0.0025454 prot_P56782 [chloroplast] + 0.00239724 prot_P56790 [chloroplast] + 0.00163125 prot_P60129 [chloroplast] + 0.00139477 prot_P61839 [chloroplast] + 0.00161446 prot_P62095 [chloroplast] + 0.00152104 prot_P62100 [chloroplast] + 0.00138054 prot_P62109 [chloroplast] + 0.00172321 prot_P62113 [chloroplast] => O2, oxygen [chloroplast] + 4 H+, proton [thylakoidLumen] + 2 Plastoquinol-9 [chloroplast] | several | 1.10.3.9 | ATTanz_1_CG10040 and ATTanz_1_CG10430 and ATTanz_1_CG10930 and ATTanz_1_CG11360 and ATTanz_1_1G15490 and ATTanz_1_1G42390 and ATTanz_1_1G59910 and ATTanz_1_1G70640 and ATTanz_1_2G14190 and ATTanz_1_2G29960 and ATTanz_1_3G30260 and ATTanz_1_3G46540 and ATTanz_1_4G14150 and AtCg00070 and AtCg00080 and AtCg00220 and AtCg00270 and AtCg00300 and AtCg00550 and AtCg00560 and AtCg00570 and AtCg00580 and AtCg00690 and AtCg00700 | -
photosystem II | 2 H2O, water [chloroplast] + 4 H+, proton [chloroplast] + 4 Photon [chloroplast] + 2 Plastoquinone-9 [chloroplast] + 0.00847227 prot_G00024 [chloroplast] + 0.00585607 prot_G00137 [chloroplast] + 0.00852701 prot_G00232 [chloroplast] + 0.0043989 prot_G00284 [chloroplast] + 0.00411388 prot_G00503 [chloroplast] + 0.00354605 prot_G00579 [chloroplast] + 0.0105973 prot_G00800 [chloroplast] + 0.00334461 prot_G00816 [chloroplast] + 0.00747528 prot_G01199 [chloroplast] + 0.0162694 prot_G01576 [chloroplast] + 0.0106965 prot_G01588 [chloroplast] + 0.0266649 prot_G01619 [chloroplast] + 0.0033811 prot_G01740 [chloroplast] + 0.0144323 prot_P56761 [chloroplast] + 0.00342562 prot_P56779 [chloroplast] + 0.00150243 prot_P56781 [chloroplast] + 0.0025454 prot_P56782 [chloroplast] + 0.00239724 prot_P56790 [chloroplast] + 0.00163125 prot_P60129 [chloroplast] + 0.00139477 prot_P61839 [chloroplast] + 0.00161446 prot_P62095 [chloroplast] + 0.00152104 prot_P62100 [chloroplast] + 0.00138054 prot_P62109 [chloroplast] + 0.00172321 prot_P62113 [chloroplast] => O2, oxygen [chloroplast] + 4 H+, proton [thylakoidLumen] + 2 Plastoquinol-9 [chloroplast] | several | 1.10.3.9 | ATTanz_1_CG10360 and ATTanz_1_CG10500 and ATTanz_1_CG10730 and ATTanz_1_CG11160 and ATTanz_1_1G15490 and ATTanz_1_1G42390 and ATTanz_1_1G59910 and ATTanz_1_1G70640 and ATTanz_1_2G14190 and ATTanz_1_2G29960 and ATTanz_1_3G30260 and ATTanz_1_3G46540 and ATTanz_1_4G14150 and AtCg00070 and AtCg00080 and AtCg00220 and AtCg00270 and AtCg00300 and AtCg00550 and AtCg00560 and AtCg00570 and AtCg00580 and AtCg00690 and AtCg00700 | -
photosystem II | 2 H2O, water [chloroplast] + 4 H+, proton [chloroplast] + 4 Photon [chloroplast] + 2 Plastoquinone-9 [chloroplast] + 0.00847227 prot_G00024 [chloroplast] + 0.00585607 prot_G00137 [chloroplast] + 0.00852701 prot_G00232 [chloroplast] + 0.0043989 prot_G00284 [chloroplast] + 0.00411388 prot_G00503 [chloroplast] + 0.00354605 prot_G00579 [chloroplast] + 0.0105973 prot_G00800 [chloroplast] + 0.00334461 prot_G00816 [chloroplast] + 0.00747528 prot_G01199 [chloroplast] + 0.0033811 prot_G01568 [chloroplast] + 0.0170967 prot_G01601 [chloroplast] + 0.0266649 prot_G01696 [chloroplast] + 0.0118793 prot_G01706 [chloroplast] + 0.0144323 prot_P56761 [chloroplast] + 0.00342562 prot_P56779 [chloroplast] + 0.00150243 prot_P56781 [chloroplast] + 0.0025454 prot_P56782 [chloroplast] + 0.00239724 prot_P56790 [chloroplast] + 0.00163125 prot_P60129 [chloroplast] + 0.00139477 prot_P61839 [chloroplast] + 0.00161446 prot_P62095 [chloroplast] + 0.00152104 prot_P62100 [chloroplast] + 0.00138054 prot_P62109 [chloroplast] + 0.00172321 prot_P62113 [chloroplast] => O2, oxygen [chloroplast] + 4 H+, proton [thylakoidLumen] + 2 Plastoquinol-9 [chloroplast] | several | 1.10.3.9 | ATTanz_1_CG10190 and ATTanz_1_CG10590 and ATTanz_1_CG10940 and ATTanz_1_CG11030 and ATTanz_1_1G15490 and ATTanz_1_1G42390 and ATTanz_1_1G59910 and ATTanz_1_1G70640 and ATTanz_1_2G14190 and ATTanz_1_2G29960 and ATTanz_1_3G30260 and ATTanz_1_3G46540 and ATTanz_1_4G14150 and AtCg00070 and AtCg00080 and AtCg00220 and AtCg00270 and AtCg00300 and AtCg00550 and AtCg00560 and AtCg00570 and AtCg00580 and AtCg00690 and AtCg00700 | -
photosystem II | 2 H2O, water [chloroplast] + 4 H+, proton [chloroplast] + 4 Photon [chloroplast] + 2 Plastoquinone-9 [chloroplast] + 0.00847227 prot_G00024 [chloroplast] + 0.00585607 prot_G00137 [chloroplast] + 0.00852701 prot_G00232 [chloroplast] + 0.0043989 prot_G00284 [chloroplast] + 0.00411388 prot_G00503 [chloroplast] + 0.00354605 prot_G00579 [chloroplast] + 0.0105973 prot_G00800 [chloroplast] + 0.00334461 prot_G00816 [chloroplast] + 0.00747528 prot_G01199 [chloroplast] + 0.0033811 prot_G01636 [chloroplast] + 0.0170967 prot_G01639 [chloroplast] + 0.0266649 prot_G01696 [chloroplast] + 0.0118793 prot_G01706 [chloroplast] + 0.0144323 prot_P56761 [chloroplast] + 0.00342562 prot_P56779 [chloroplast] + 0.00150243 prot_P56781 [chloroplast] + 0.0025454 prot_P56782 [chloroplast] + 0.00239724 prot_P56790 [chloroplast] + 0.00163125 prot_P60129 [chloroplast] + 0.00139477 prot_P61839 [chloroplast] + 0.00161446 prot_P62095 [chloroplast] + 0.00152104 prot_P62100 [chloroplast] + 0.00138054 prot_P62109 [chloroplast] + 0.00172321 prot_P62113 [chloroplast] => O2, oxygen [chloroplast] + 4 H+, proton [thylakoidLumen] + 2 Plastoquinol-9 [chloroplast] | several | 1.10.3.9 | ATTanz_1_CG10190 and ATTanz_1_CG10590 and ATTanz_1_CG10930 and ATTanz_1_CG11040 and ATTanz_1_1G15490 and ATTanz_1_1G42390 and ATTanz_1_1G59910 and ATTanz_1_1G70640 and ATTanz_1_2G14190 and ATTanz_1_2G29960 and ATTanz_1_3G30260 and ATTanz_1_3G46540 and ATTanz_1_4G14150 and AtCg00070 and AtCg00080 and AtCg00220 and AtCg00270 and AtCg00300 and AtCg00550 and AtCg00560 and AtCg00570 and AtCg00580 and AtCg00690 and AtCg00700 | -
photosystem II | 2 H2O, water [chloroplast] + 4 H+, proton [chloroplast] + 4 Photon [chloroplast] + 2 Plastoquinone-9 [chloroplast] + 0.00847227 prot_G00024 [chloroplast] + 0.00585607 prot_G00137 [chloroplast] + 0.00852701 prot_G00232 [chloroplast] + 0.0043989 prot_G00284 [chloroplast] + 0.00411388 prot_G00503 [chloroplast] + 0.00354605 prot_G00579 [chloroplast] + 0.0105973 prot_G00800 [chloroplast] + 0.00334461 prot_G00816 [chloroplast] + 0.00747528 prot_G01199 [chloroplast] + 0.0033811 prot_G01568 [chloroplast] + 0.0118793 prot_G01575 [chloroplast] + 0.0266649 prot_G01698 [chloroplast] + 0.0170967 prot_G01717 [chloroplast] + 0.0144323 prot_P56761 [chloroplast] + 0.00342562 prot_P56779 [chloroplast] + 0.00150243 prot_P56781 [chloroplast] + 0.0025454 prot_P56782 [chloroplast] + 0.00239724 prot_P56790 [chloroplast] + 0.00163125 prot_P60129 [chloroplast] + 0.00139477 prot_P61839 [chloroplast] + 0.00161446 prot_P62095 [chloroplast] + 0.00152104 prot_P62100 [chloroplast] + 0.00138054 prot_P62109 [chloroplast] + 0.00172321 prot_P62113 [chloroplast] => O2, oxygen [chloroplast] + 4 H+, proton [thylakoidLumen] + 2 Plastoquinol-9 [chloroplast] | several | 1.10.3.9 | ATTanz_1_CG10110 and ATTanz_1_CG10540 and ATTanz_1_CG10940 and ATTanz_1_CG11150 and ATTanz_1_1G15490 and ATTanz_1_1G42390 and ATTanz_1_1G59910 and ATTanz_1_1G70640 and ATTanz_1_2G14190 and ATTanz_1_2G29960 and ATTanz_1_3G30260 and ATTanz_1_3G46540 and ATTanz_1_4G14150 and AtCg00070 and AtCg00080 and AtCg00220 and AtCg00270 and AtCg00300 and AtCg00550 and AtCg00560 and AtCg00570 and AtCg00580 and AtCg00690 and AtCg00700 | -
photosystem II | 2 H2O, water [chloroplast] + 4 H+, proton [chloroplast] + 4 Photon [chloroplast] + 2 Plastoquinone-9 [chloroplast] + 0.00847227 prot_G00024 [chloroplast] + 0.00585607 prot_G00137 [chloroplast] + 0.00852701 prot_G00232 [chloroplast] + 0.0043989 prot_G00284 [chloroplast] + 0.00411388 prot_G00503 [chloroplast] + 0.00354605 prot_G00579 [chloroplast] + 0.0105973 prot_G00800 [chloroplast] + 0.00334461 prot_G00816 [chloroplast] + 0.00747528 prot_G01199 [chloroplast] + 0.0118793 prot_G01575 [chloroplast] + 0.0170967 prot_G01639 [chloroplast] + 0.0266649 prot_G01698 [chloroplast] + 0.0033811 prot_G01740 [chloroplast] + 0.0144323 prot_P56761 [chloroplast] + 0.00342562 prot_P56779 [chloroplast] + 0.00150243 prot_P56781 [chloroplast] + 0.0025454 prot_P56782 [chloroplast] + 0.00239724 prot_P56790 [chloroplast] + 0.00163125 prot_P60129 [chloroplast] + 0.00139477 prot_P61839 [chloroplast] + 0.00161446 prot_P62095 [chloroplast] + 0.00152104 prot_P62100 [chloroplast] + 0.00138054 prot_P62109 [chloroplast] + 0.00172321 prot_P62113 [chloroplast] => O2, oxygen [chloroplast] + 4 H+, proton [thylakoidLumen] + 2 Plastoquinol-9 [chloroplast] | several | 1.10.3.9 | ATTanz_1_CG10110 and ATTanz_1_CG10540 and ATTanz_1_CG10930 and ATTanz_1_CG11160 and ATTanz_1_1G15490 and ATTanz_1_1G42390 and ATTanz_1_1G59910 and ATTanz_1_1G70640 and ATTanz_1_2G14190 and ATTanz_1_2G29960 and ATTanz_1_3G30260 and ATTanz_1_3G46540 and ATTanz_1_4G14150 and AtCg00070 and AtCg00080 and AtCg00220 and AtCg00270 and AtCg00300 and AtCg00550 and AtCg00560 and AtCg00570 and AtCg00580 and AtCg00690 and AtCg00700 | -

Subsystem: Lightreactions